One subsystem of AGORA2 Photorhabdus luminescens NBAII H75HRPL105, a genome-scale metabolic model of Photorhabdus luminescens NBAII H75HRPL105, version 2.01: 22 reactions and 23 genes.
Reactions are grouped by the subsystem they have in other AGORA2 strains.

reaction | equation | compartment | EC | gene rule | PMID
aspartate kinase, irreversible | L-aspartate + ATP → 4-Phospho-L-aspartate + ADP | cytoplasm | - | X537_RS17070 or X537_RS11015 or X537_RS18860 | -
aspartate-semialdehyde dehydrogenase | L-Aspartate 4-semialdehyde + NADP+ + phosphate ⇌ 4-Phospho-L-aspartate + H+ + NADPH | cytoplasm | 1.2.1.11 | X537_RS16475 or X537_RS13895 | -
betaine-aldehyde dehydrogenase | betaine aldehyde + H2O + NAD+ → glycine betaine + 2 H+ + NADH | cytoplasm | 1.2.1.8 | X537_RS05465 | -
betaine-aldehyde dehydrogenase | betaine aldehyde + H2O + NADP+ → glycine betaine + 2 H+ + NADPH | cytoplasm | 1.2.1.8 | X537_RS05465 | -
pro-D[c]:oxygen oxidoreductase (deaminating) | O2 + D-proline → 1-pyrroline-2-carboxylate + Hydrogen peroxide + H+ | cytoplasm | 1.4.3.3 | X537_RS00370 | -
glycerate dehydrogenase | H+ + 3-hydroxypyruvate + NADH ⇌ D-glycerate + NAD+ | cytoplasm | 1.1.1.29 | X537_RS20195 | -
Glycerate dehydrogenase (NADP) | H+ + 3-hydroxypyruvate + NADPH ⇌ D-glycerate + NADP+ | cytoplasm | 1.1.1.79, 1.1.1.81 | X537_RS20195 | -
homoserine dehydrogenase (NADH) | L-homoserine + NAD+ ⇌ L-Aspartate 4-semialdehyde + H+ + NADH | cytoplasm | 1.1.1.3 | X537_RS17070 or X537_RS18860 | -
homoserine dehydrogenase (NADPH) | L-homoserine + NADP+ ⇌ L-Aspartate 4-semialdehyde + H+ + NADPH | cytoplasm | 1.1.1.3 | X537_RS18860 or X537_RS17070 | -
homoserine kinase | ATP + L-homoserine → ADP + H+ + O-phosphonato-L-homoserine(2-) | cytoplasm | 2.7.1.39 | X537_RS18855 | -
Threonine Synthase | H2O + O-phosphonato-L-homoserine(2-) → phosphate + L-threonine | cytoplasm | 4.2.3.1 | X537_RS18850 | -
L-threonine dehydrogenase | NAD+ + L-threonine → L-2-amino-3-oxobutanoic acid + H+ + NADH | cytoplasm | 1.1.1.103 | X537_RS03400 | -
glycine C-acetyltransferase | Acetyl-CoA + Glycine ⇌ L-2-amino-3-oxobutanoic acid + CoA | cytoplasm | 2.3.1.29 | X537_RS03395 | -
L-Threonine Deaminase | L-threonine → 2-Oxobutanoate + Ammonium | cytoplasm | 4.3.1.19 | X537_RS06305 | -
3-Phospho-D-glycerateNAD+ 2-oxidoreductase | 3-Phospho-D-glycerate + NAD+ ⇌ 3-phosphonatooxypyruvate(3-) + H+ + NADH | cytoplasm | 1.1.1.95 | X537_RS16255 | -
Phosphoserine Transaminase | 3-phosphonatooxypyruvate(3-) + L-glutamate → 2-Oxoglutarate + O-Phospho-L-serine | cytoplasm | 2.6.1.52 | X537_RS14835 | -
Phosphoserine Phosphatase (L-Serine) | H2O + O-Phospho-L-serine → phosphate + L-serine | cytoplasm | 3.1.3.3 | X537_RS21685 or X537_RS15520 | -
Glycine Hydroxymethyltransferase, Reversible | L-serine + 5,6,7,8-Tetrahydrofolate ⇌ Glycine + H2O + 5,10-Methylenetetrahydrofolate | cytoplasm | 2.1.2.1 | X537_RS09715 | -
glycine-cleavage complex | Glycine + H+ + Lipoylprotein → S-Aminomethyldihydrolipoylprotein + CO2 | cytoplasm | 1.4.4.2 | X537_RS16300 | -
glycine cleavage complex | S-Aminomethyldihydrolipoylprotein + 5,6,7,8-Tetrahydrofolate → Dihydrolipolprotein + 5,10-Methylenetetrahydrofolate + Ammonium | cytoplasm | 2.1.2.10 | X537_RS16295 and X537_RS16290 | -
glycine-cleavage complex | Dihydrolipolprotein + NAD+ → H+ + Lipoylprotein + NADH | cytoplasm | 1.8.1.4 | X537_RS02155 or (X537_RS16300 and X537_RS16295) or (X537_RS16295 and unknown genes | -
d_Serine deaminase | D-serine → Ammonium + Pyruvate | cytoplasm | 4.3.1.18 | X537_RS02030 | -

Genes: X537_RS16475, X537_RS13895, X537_RS17070, X537_RS11015, X537_RS18860, X537_RS05465, X537_RS00370, X537_RS16300, X537_RS16295, X537_RS16290, X537_RS02155, X537_RS09715, X537_RS03395, X537_RS20195, X537_RS18855, X537_RS16255, X537_RS14835, X537_RS21685, X537_RS15520, X537_RS02030, X537_RS03400, X537_RS06305, X537_RS18850

Subsystem: Glycine, serine, alanine, and threonine metabolism